One subsystem of KBase model GCF_000600005.1, a genome-scale metabolic model of Snodgrassella alvi wkB2: 30 reactions and 29 genes.
The model file names no subsystems; reactions are grouped by the subsystem or pathway that their identifiers have in BiGG, VMH, KEGG or MetaCyc, so a group may be only a fragment of its pathway.

1. ATP:CMP phosphotransferase, EC 2.7.4.14, 2.7.4.25
   ATP + CMP + H+ ⇌ ADP + CDP  (cytosol)
   Genes: cmk
   KEGG R00512

2. 2'-Deoxycytidine diphosphate:oxidized-thioredoxin 2'-oxidoreductase, EC 1.17.4.1
   CDP + trdrd → H2O + dCDP + trdox  (cytosol)
   Genes: nrdB or nrdA
   KEGG R02024

3. ATP:dCDP phosphotransferase, EC 2.7.4.6
   ATP + dCDP ⇌ ADP + dCTP  (cytosol)
   Genes: ndk
   KEGG R02326

4. dCTP aminohydrolase, EC 3.5.4.13
   H2O + H+ + dCTP → NH3 + dUTP  (cytosol)
   Genes: dcd
   KEGG R02325

5. ATP:dUDP phosphotransferase, EC 2.7.4.6
   ATP + dUDP ⇌ ADP + dUTP  (cytosol)
   Genes: ndk
   KEGG R02331

6. dUTP nucleotidohydrolase, EC 3.6.1.19, 3.6.1.23
   H2O + dUTP → PPi + 2 H+ + dUMP  (cytosol)
   Genes: dut
   KEGG R02100

7. 2'-Deoxyuridine 5'-monophosphate phosphohydrolase, EC 3.1.3.5
   H2O + dUMP → Phosphate + Deoxyuridine  (cytosol)
   Genes: surE
   KEGG R02102

8. 5,10-Methylenetetrahydrofolate:dUMP C-methyltransferase, EC 2.1.1.45
   5-10-Methylenetetrahydrofolate + dUMP → dTMP + Dihydrofolate  (cytosol)
   Genes: SALWKB2_RS06115
   KEGG R02101

9. ATP:dTMP phosphotransferase, EC 2.7.4.12, 2.7.4.13, 2.7.4.9
   ATP + H+ + dTMP ⇌ ADP + dTDP  (cytosol)
   Genes: tmk
   KEGG R02094

10. ATP:dTDP phosphotransferase, EC 2.7.4.6
   ATP + dTDP ⇌ ADP + TTP  (cytosol)
   Genes: ndk
   KEGG R02093

11. ATP:dCMP phosphotransferase, EC 2.7.4.14, 2.7.4.25
   ATP + H+ + dCMP ⇌ ADP + dCDP  (cytosol)
   Genes: cmk
   KEGG R01665

12. NADPH:oxidized-thioredoxin oxidoreductase, EC 1.6.4.5, 1.8.1.9
   NADPH + H+ + trdox ⇌ NADP + trdrd  (cytosol)
   Genes: trxB
   KEGG R02016

13. 2'-Deoxyuridine 5'-triphosphate:oxydized-thioredoxin 2'-oxidoreductase, EC 1.17.4.2
   CTP + trdrd → H2O + dCTP + trdox  (cytosol)
   Genes: nrdD
   KEGG R02022

14. 2'-Deoxyuridine 5'-triphosphate:oxydized-thioredoxin 2'-oxidoreductase, EC 1.17.4.2
   UTP + trdrd → H2O + dUTP + trdox  (cytosol)
   Genes: nrdD
   KEGG R02023

15. 2'-Deoxyuridine 5'-diphosphate:oxidized-thioredoxin 2'-oxidoreductase, EC 1.17.4.1
   UDP + trdrd → H2O + dUDP + trdox  (cytosol)
   Genes: nrdB or nrdA
   KEGG R02018

16. ATP:CDP phosphotransferase, EC 2.7.4.6
   ATP + CDP ⇌ ADP + CTP  (cytosol)
   Genes: ndk
   KEGG R00570

17. UTP:ammonia ligase(ADP-forming), EC 6.3.4.2
   ATP + NH3 + UTP ⇌ ADP + Phosphate + CTP + 2 H+  (cytosol)
   Genes: SALWKB2_RS07470
   KEGG R00571

18. CTP aminohydrolase, EC 3.5.4.13
   H2O + CTP + H+ → NH3 + UTP  (cytosol)
   Genes: dcd
   KEGG R00568

19. UTP:L-glutamine amido-ligase (ADP-forming), EC 6.3.4.2
   H2O + ATP + L-Glutamine + UTP → ADP + Phosphate + L-Glutamate + CTP + 2 H+  (cytosol)
   Genes: SALWKB2_RS07470
   KEGG R00573

20. ATP:UDP phosphotransferase, EC 2.7.4.6
   ATP + UDP ⇌ ADP + UTP  (cytosol)
   Genes: ndk
   KEGG R00156

21. Orotidine-5'-phosphate:diphosphate phospho-alpha-D-ribosyl-transferase, EC 2.4.2.10
   PRPP + Orotate → PPi + H+ + Orotidylic acid  (cytosol)
   Genes: pyrE
   KEGG R01870

22. orotidine-5'-phosphate carboxy-lyase (UMP-forming), EC 4.1.1.23
   H+ + Orotidylic acid → CO2 + UMP  (cytosol)
   Genes: pyrF
   KEGG R00965

23. ATP:UMP phosphotransferase, EC 2.7.4.14, 2.7.4.22, 2.7.4.4
   ATP + H+ + UMP → ADP + UDP  (cytosol)
   KEGG R00158

24. (S)-Dihydroorotate amidohydrolase, EC 3.5.2.3
   H2O + S-Dihydroorotate ⇌ H+ + N-Carbamoyl-L-aspartate  (cytosol)
   Genes: pyrC
   KEGG R01993

25. ITP:cytidine 5'-phosphotransferase, EC 2.7.1.48
   ITP + Cytidine ⇌ CMP + H+ + IDP  (cytosol)
   Genes: cmk
   KEGG R00962

26. uracil hydro-lyase (adding D-ribose 5-phosphate;pseudouridine-5'-phosphate-forming), EC 3.2.-.-, 4.2.1.70
   Uracil + ribose-5-phosphate → H2O + Pseudouridine 5'-phosphate  (cytosol)
   Genes: (truB and SALWKB2_RS07725 and truA) or (rluD and SALWKB2_RS07335 and SALWKB2_RS05910 and SALWKB2_RS08880 and SALWKB2_RS05255)
   KEGG R01055

27. UMP:diphosphate phospho-alpha-D-ribosyltransferase, EC 2.4.2.9
   Uracil + PRPP → PPi + H+ + UMP  (cytosol)
   Genes: upp
   KEGG R00966

28. P1,P4-bis(5'-uridyl)-tetraphosphate uridylohydrolase, EC 3.6.1.17
   H2O + UppppU → UTP + H+ + UMP  (cytosol)
   Genes: SALWKB2_RS11425
   KEGG R00969

29. hydrogen-carbonate:L-glutamine amido-ligase (ADP-forming, carbamate-phosphorylating), EC 6.3.5.5
   H2O + 2 ATP + L-Glutamine + H2CO3 → 2 ADP + Phosphate + L-Glutamate + 2 H+ + Carbamoylphosphate  (cytosol)
   Genes: carA and carB
   KEGG R00575

30. Carbamoyl-phosphate:L-aspartate carbamoyltransferase, EC 2.1.3.2
   L-Aspartate + Carbamoylphosphate → Phosphate + H+ + N-Carbamoyl-L-aspartate  (cytosol)
   Genes: pyrB or pyrI
   KEGG R01397

Subsystem: Pyrimidine metabolism